A KEGG organism pathway
Organism: Bartonella sp. JB63 (Prokaryotes > Bacteria > Alphaproteobacteria > Bartonella)
Projected from a reference pathway through KEGG orthologs, so not all of it need apply to this organism.

## Reactions
1-Acyl-sn-glycerol 3-phosphate => Phosphatidate. Phosphatidate + CoA <=> 1-Acyl-sn-glycerol 3-phosphate + Acyl-CoA (R02241, EC 2.3.1.51). Catalysed by 1-acyl-sn-glycerol-3-phosphate acyltransferase: BJB63x_011740.
Acyl phosphate + sn-Glycerol 3-phosphate => 1-Acyl-sn-glycerol 3-phosphate. Acyl phosphate + sn-Glycerol 3-phosphate <=> 1-Acyl-sn-glycerol 3-phosphate + Orthophosphate (R12241, EC 2.3.1.275). Catalysed by acyl phosphate:glycerol-3-phosphate acyltransferase: BJB63x_006370.
D-Glyceraldehyde <=> D-Glycerate. D-Glyceraldehyde + NAD+ + H2O <=> D-Glycerate + NADH + H+ (R01752, EC 1.2.1.3). Catalysed by aldehyde dehydrogenase (NAD+): BJB63x_000990.
Acyl-[acyl-carrier protein] => Acyl phosphate. Acyl-[acyl-carrier protein] + Orthophosphate <=> Acyl phosphate + Acyl-carrier protein (R12240, EC 2.3.1.274). Catalysed by phosphate acyltransferase: BJB63x_006640.

This pathway is Glycerolipid metabolism - Bartonella sp. JB63.
KEGG pathway barj00561
Class: Metabolism > Lipid metabolism
